Tryptophan metabolism in Staphylococcus aureus subsp aureus 21333
Subsystem of AGORA2 Staphylococcus aureus subsp aureus 21333, a genome-scale metabolic model of Staphylococcus aureus subsp aureus 21333, version 2.01. It holds 9 reactions and 14 genes.

reaction | equation | compartment | EC | gene rule | PMID
ACACT1r: Acetyl Coenzyme A C-Acetyltransferase | 2 Acetyl-CoA <-> Acetoacetyl-CoA + Coenzyme A | cytosol | 2.3.1.9 | (SA21333_RS10370 or SA21333_RS12520 or SA21333_RS11475) or (SA21333_RS10370 or SA21333_RS11475) | -
ANS: anthranilate synthase | chorismate + L-glutamine -> anthranilate + L-glutamate + proton + Pyruvate | cytosol | 4.1.3.27 | 904767.3.24_2.peg or 904767.3.25_1.peg | -
ANPRT: anthranilate phosphoribosyltransferase | anthranilate + 5-Phospho-alpha-D-ribose 1-diphosphate -> Diphosphate + N-(5-Phospho-D-ribosyl)anthranilate | cytosol | 2.4.2.18 | 904767.3.23_5.peg | -
PRAI: phosphoribosylanthranilate isomerase | N-(5-Phospho-D-ribosyl)anthranilate <-> 1-(2-Carboxyphenylamino)-1-deoxy-D-ribulose 5-phosphate | cytosol | 5.3.1.24 | 904767.3.21_6.peg | -
IGPS: indole-3-glycerol-phosphate synthase | 1-(2-Carboxyphenylamino)-1-deoxy-D-ribulose 5-phosphate + proton -> C-(3-Indolyl)-glycerol 3-phosphate + Carbon dioxide + Water | cytosol | 4.1.1.48 | 904767.3.22_9.peg | -
TRPS1: tryptophan synthase (indoleglycerol phosphate) | C-(3-Indolyl)-glycerol 3-phosphate + L-serine -> Glyceraldehyde 3-phosphate + Water + L-tryptophan | cytosol | 4.2.1.20 | 904767.3.19_10.peg or 904767.3.20_11.peg | -
TRPS3r: (1S,2R)-1-C-(indol-3-yl)glycerol 3-phosphate | C-(3-Indolyl)-glycerol 3-phosphate <-> Glyceraldehyde 3-phosphate + Indole | cytosol | 4.2.1.20 | SA21333_RS04265 and SA21333_RS04260 | -
TRPS2: tryptophan synthase (indole) | Indole + L-serine -> Water + L-tryptophan | cytosol | 4.2.1.122, 4.2.1.20 | SA21333_RS04265 and SA21333_RS04260 | -
ANS2: anthranilate synthase 2 | chorismate + Ammonium -> anthranilate + Water + proton + Pyruvate | cytosol | 4.1.3.27 | SA21333_RS04290 and SA21333_RS04285 | -

Genes: SA21333_RS10370, SA21333_RS12520, SA21333_RS11475, 904767.3.23_5.peg, 904767.3.24_2.peg, 904767.3.25_1.peg, SA21333_RS04290, SA21333_RS04285, 904767.3.22_9.peg, 904767.3.21_6.peg, 904767.3.19_10.peg, 904767.3.20_11.peg, SA21333_RS04265, SA21333_RS04260